One subsystem of f_prausnitzii-checkpoint (TimBlokker/Metabolic_modeling), a genome-scale metabolic model of an organism or community that the file does not name: 10 reactions.
The model file names no subsystems; reactions are grouped by the subsystem or pathway that their identifiers have in BiGG, VMH, KEGG or MetaCyc, so a group may be only a fragment of its pathway.

1. 2-Deoxy-D-ribose-5-phosphate acetaldehyde-lyase
   2-Deoxy-D-ribose 5-phosphate ⇌ Acetaldehyde + Glyceraldehyde 3-phosphate  (cytosolic)

2. 2-dehydro-3-deoxy-D-gluconate-6-phosphate
   2-Dehydro-3-deoxy-D-gluconate 6-phosphate ⇌ pyruvate + Glyceraldehyde 3-phosphate  (cytosolic)

3. transketolase, EC 2.2.1.1
   alpha-D-Ribose 5-phosphate + D-Xylulose 5-phosphate ⇌ Glyceraldehyde 3-phosphate + Sedoheptulose 7-phosphate  (cytosolic)

4. transketolase, EC 2.2.1.1
   D-Erythrose 4-phosphate + D-Xylulose 5-phosphate ⇌ Glyceraldehyde 3-phosphate + D-Fructose 6-phosphate  (cytosolic)

5. ATPSedoheptulose 7-phosphate 1-phosphotransferase, EC 2.7.1, 2.7.1.11
   ATP(4-) + Sedoheptulose 7-phosphate → H+ + ADP + Sedoheptulose 1,7-bisphosphate  (cytosolic)

6. Sedoheptulose 1,7-bisphosphate D-glyceraldehyde-3-phosphate-lyase, EC 4.1.2, 4.1.2.13
   Sedoheptulose 1,7-bisphosphate ⇌ Dihydroxyacetone phosphate + D-Erythrose 4-phosphate  (cytosolic)

7. alpha-D-Glucose 6-phosphate ketol-isomerase, EC 5.1.3.15, 5.3.1.9
   D-Glucose 6-phosphate ⇌ beta-D-glucose 6-phosphate  (cytosolic)

8. Gluconate dehydratase
   D-Gluconate → H2O + 2-Dehydro-3-deoxy-D-gluconate  (cytosolic)

9. ribose-5-phosphate isomerase, EC 5.3.1.6
   alpha-D-Ribose 5-phosphate ⇌ D-Ribulose 5-phosphate  (cytosolic)

10. ribulose 5-phosphate 3-epimerase, EC 5.1.3.1
   D-Ribulose 5-phosphate ⇌ D-Xylulose 5-phosphate  (cytosolic)

Subsystem: Pentose phosphate pathway